One subsystem of KBase model GCF_000008725.1, a genome-scale metabolic model of Chlamydia trachomatis D/UW-3/CX: 12 reactions and 2 genes.
The model file names no subsystems; reactions are grouped by the subsystem or pathway that their identifiers have in BiGG, VMH, KEGG or MetaCyc, so a group may be only a fragment of its pathway.

- CoA + apo-ACP <-> Adenosine 3-5-bisphosphate + ACP in the cytosol. CoA:apo-[acyl-carrier-protein] pantetheinephosphotransferase (EC 2.7.8.-, 2.7.8.7), encoded by acpS.
- Adenosine 3-5-bisphosphate + 2 H+ + Phosphopantetheine -> H2O + CoA in the cytosol. acyl carrier protein synthase, mitochondrial, no gene assigned.
- NADPH + H+ + ALCTT -> NADP + 2,3-Dihydroxy-isovalerate in the cytosol. 2,3-Dihydroxy-3-methylbutanoate:NADP+ oxidoreductase (isomerizing) (EC 1.1.1.86), no gene assigned.
- 2,3-Dihydroxy-isovalerate -> H2O + 3-Methyl-2-oxobutanoate in the cytosol. 2,3-Dihydroxy-3-methylbutanoate hydro-lyase (EC 4.2.1.9), no gene assigned.
- H2O + 3-Methyl-2-oxobutanoate + 5-10-Methylenetetrahydrofolate -> Tetrahydrofolate + 2-Dehydropantoate in the cytosol. 5,10-Methylenetetrahydrofolate:3-methyl-2-oxobutanoate hydroxymethyltransferase (EC 2.1.2.11), no gene assigned.
- NADPH + H+ + 2-Dehydropantoate -> NADP + Pantoate in the cytosol. (R)-Pantoate:NADP+ 2-oxidoreductase (EC 1.1.1.169), no gene assigned.
- beta-Alanine + Pantoate -> H2O + PAN in the cytosol. Pantothenate amidohydrolase (EC 3.5.1.22), no gene assigned.
- ATP + PAN -> ADP + H+ + 4-phosphopantothenate in the cytosol. ATP:pantothenate 4'-phosphotransferase (EC 2.7.1.33), no gene assigned.
- ATP + L-Cysteine + 4-phosphopantothenate -> PPi + AMP + 2 H+ + (R)-4'-Phosphopantothenoyl-L-cysteine in the cytosol. (R)-4'-Phosphopantothenate:L-cysteine ligase (EC 6.3.2.5, 6.3.2.51), no gene assigned.
- H+ + (R)-4'-Phosphopantothenoyl-L-cysteine -> CO2 + Phosphopantetheine in the cytosol. N-[(R)-4'-Phosphopantothenoyl]-L-cysteine carboxy-lyase (EC 4.1.1.36), no gene assigned.
- AMP + 2 H+ + Phosphopantetheine -> H2O + Dephospho-CoA in the cytosol. Dephospho-CoA nucleotidohydrolase (EC 3.6.1.9), no gene assigned.
- ATP + Dephospho-CoA -> ADP + CoA + H+ in the cytosol. ATP:dephospho-CoA 3'-phosphotransferase (EC 2.7.1.24), encoded by yacE.

Genes: yacE, acpS

Subsystem: Pantothenate and CoA biosynthesis